Cardiolipin Biosynthesis CL(12:0/i-14:0/a-17:0/a-21:0) (SMP0193716)

Organism: Homo sapiens
Category: Metabolite Pathway / Metabolic

Description
Cardiolipin (CL) is an important component of the inner mitochondrial membrane where it constitutes about 20% of the total lipid composition. It is essential for the optimal function of numerous enzymes that are involved in mitochondrial energy metabolism (Wikipedia). Cardiolipin biosynthesis occurs mainly in the mitochondria, but there also exists an alternative synthesis route for CDP-diacylglycerol that takes place in the endoplasmic reticulum. This second route may supplement this pathway. All membrane-localized enzymes are coloured dark green in the image. First, dihydroxyacetone phosphate (or glycerone phosphate) from glycolysis is used by the cytosolic enzyme glycerol-3-phosphate dehydrogenase [NAD(+)] to synthesize sn-glycerol 3-phosphate. Second, the mitochondrial outer membrane enzyme glycerol-3-phosphate acyltransferase esterifies an acyl-group to the sn-1 position of sn-glycerol 3-phosphate to form 1-acyl-sn-glycerol 3-phosphate (lysophosphatidic acid or LPA). Third, the enzyme 1-acyl-sn-glycerol-3-phosphate acyltransferase converts LPA into phosphatidic acid (PA or 1,2-diacyl-sn-glycerol 3-phosphate) by esterifying an acyl-group to the sn-2 position of the glycerol backbone. PA is then transferred to the inner mitochondrial membrane to continue cardiolipin synthesis. Fourth, magnesium-dependent phosphatidate cytidylyltransferase catalyzes the conversion of PA into CDP-diacylglycerol. Fifth, CDP-diacylglycerol--glycerol-3-phosphate 3-phosphatidyltransferase synthesizes phosphatidylglycerophosphate (PGP). Sixth, phosphatidylglycerophosphatase and protein-tyrosine phosphatase dephosphorylates PGP to form phosphatidylglycerol (PG). Last, cardiolipin synthase catalyzes the synthesis of cardiolipin by transferring a phosphatidyl group from a second CDP-diacylglycerol to PG. It requires a divalent metal cation cofactor.

Proteins
Glycerol-3-phosphate dehydrogenase [NAD(+)], cytoplasmic (GPD1, P21695); 1-Acyl-sn-glycerol-3-phosphate acyltransferase epsilon (AGPAT5, Q9NUQ2); Phosphatidate cytidylyltransferase 2 (CDS2, O95674); CDP-diacylglycerol--glycerol-3-phosphate 3-phosphatidyltransferase, mitochondrial (PGS1, Q32NB8); Phosphatidylglycerophosphatase and protein-tyrosine phosphatase 1 (PTPMT1, Q8WUK0); Cardiolipin synthase (CRLS1, Q9UJA2); Glycerol-3-phosphate acyltransferase

Genes in the diagram
GPAM

Metabolites
CDP-DG(a-17:0/a-21:0); Coenzyme A; Cytidine monophosphate; Cytidine triphosphate; Dihydroxyacetone phosphate; Glycerol 3-phosphate; Hydrogen Ion; Isotetradecanoyl-CoA; Lauroyl-CoA; LysoPA(12:0/0:0); NAD; NADH; PG(16:0/16:0); Phosphate; Pyrophosphate; Water

Reactions among these elements
1. Dihydroxyacetone phosphate + NADH => Glycerol 3-phosphate + NAD; enzyme: Glycerol-3-phosphate dehydrogenase [NAD(+)], cytoplasmic (GPD1)
2. Lauroyl-CoA + Glycerol 3-phosphate => Coenzyme A + LysoPA(12:0/0:0); enzyme: Glycerol-3-phosphate acyltransferase (GPAM), glycerol-3-phosphate acyltransferase

References
PMID 16678169, PMID 21173190, PMID 22409430, PMID 18238778, PMID 16460752, PMID 24549054, PMID 7772607, PMID 14702039, PMID 17974005